AGORA2 Pseudomonas fluorescens Q2 87: Lysine metabolism
Organism: Pseudomonas fluorescens Q2 87
20 reactions and 22 genes.
Reactions are grouped by the subsystem they have in other AGORA2 strains.

reaction | equation | compartment | EC | gene rule | PMID
1PPDCRx: Delta1-piperideine-2-carboxylate reductase | L-pipecolic acid + NAD+ <-> 1-piperideine-2-carboxylate + H+ + NADH | cytoplasm | 1.5.1.21 | PFLQ2_RS14455 | -
1PPDCRy: Delta1-piperideine-2-carboxylate reductase | L-pipecolic acid + NADP+ <-> 1-piperideine-2-carboxylate + H+ + NADPH | cytoplasm | 1.5.1.21 | PFLQ2_RS14455 | -
4HTHDS: 4-hydroxy-tetrahydrodipicolinate synthase | L-Aspartate 4-semialdehyde + Pyruvate <-> 4-hydroxy-tetrahydrodipicolinate + H2O + H+ | cytoplasm | - | 1038922.3.1436.peg or 1038922.3.2714.peg or 1038922.3.989.peg | -
4HTHDR: 4-hydroxy-tetrahydrodipicolinate reductase | 4-hydroxy-tetrahydrodipicolinate + H+ + NADH <-> H2O + NAD+ + 2,3,4,5-Tetrahydrodipicolinate | cytoplasm | - | 1038922.3.4821.peg | -
THDPS: tetrahydrodipicolinate succinylase | H2O + Succinyl-CoA + 2,3,4,5-Tetrahydrodipicolinate -> CoA + N-Succinyl-2-L-amino-6-oxoheptanedioate | cytoplasm | 2.3.1.117 | 1038922.3.1117.peg | -
SDPTA: succinyldiaminopimelate transaminase | 2-Oxoglutarate + N-Succinyl-LL-2,6-diaminoheptanedioate <-> L-glutamate + N-Succinyl-2-L-amino-6-oxoheptanedioate | cytoplasm | 2.6.1.17 | 1038922.3.1127_9.peg | -
APTNAT: 5-aminopentanoate:2-oxoglutarate aminotransferase | 5-Aminopentanoate + 2-Oxoglutarate <-> L-glutamate + 5-Oxopentanoate | cytoplasm | 2.6.1.48 | - | -
OXPTNDH: glutarate-semialdehyde:NAD+ oxidoreductase | H2O + NAD+ + 5-Oxopentanoate <-> Glutarate + 2 H+ + NADH | cytoplasm | 1.2.1.20 | PFLQ2_RS00785 | -
GLCOAS: glutaryl-CoA synthetase | ATP + CoA + Glutarate -> ADP + glutaryl-CoA(5-) + phosphate | cytoplasm | 6.2.1.6 | - | -
DAPDA: N-acetyl-L,L-diaminopimelate deacetylase | H2O + N6-Acetyl-LL-2,6-diaminoheptanedioate <-> LL-2,6-Diaminoheptanedioate + Acetate | cytoplasm | 3.5.1.47 | 1038922.3.3828_17.peg or 1038922.3.3927_17.peg or 1038922.3.5298_17.peg | -
DAPE: diaminopimelate epimerase | LL-2,6-Diaminoheptanedioate <-> meso-2,6-Diaminoheptanedioate | cytoplasm | 5.1.1.7 | PFLQ2_RS19750 or PFLQ2_RS26320 or PFLQ2_RS19250 | -
DAPDC: diaminopimelate decarboxylase | meso-2,6-Diaminoheptanedioate + H+ -> CO2 + L-lysine | cytoplasm | 4.1.1.20 | 1038922.3.1394_22.peg or 1038922.3.4478_22.peg or 1038922.3.948_22.peg | -
LYS2OX: L-Lysine:oxygen 2-oxidoreductase (decarboxylating) | L-lysine + O2 -> 5-Aminopentanamide + CO2 + H2O | cytoplasm | - | PFLQ2_RS24675 | -
APENTAMAH: 5-Aminopentanamide amidohydrolase | 5-Aminopentanamide + H2O -> 5-Aminopentanoate + Ammonium | cytoplasm | 3.5.1.30 | PFLQ2_RS24680 | -
LYSAM: Lysine 2,3-aminomutase (EC 5.4.3.2) | L-lysine <-> (3S)-3,6-Diaminohexanoate | cytoplasm | 5.4.3.2 | PFLQ2_RS17775 | -
LYSDC: lysine decarboxylase | H+ + L-lysine -> 1,5-Diaminopentane + CO2 | cytoplasm | 4.1.1.18 | - | -
DAPAT: Cadaverine aminotranferase | 1,5-Diaminopentane + 2-Oxoglutarate -> L-glutamate + H2O + H+ + Piperideine | cytoplasm | - | - | -
PPRDNDH: Piperideine dehydrogenase | 2 H2O + NAD+ + Piperideine -> 5-Aminopentanoate + H+ + NADH | cytoplasm | 1.5.1 | - | -
LPCOX: L-pipecolate oxidase (1.5.3.7) | L-pipecolic acid + O2 -> Hydrogen peroxide + H+ + 1-piperideine-6-carboxylate | cytoplasm | 1.5.3.7 | PFLQ2_RS02880 | -
SDPDS: succinyl-diaminopimelate desuccinylase | H2O + N-Succinyl-LL-2,6-diaminoheptanedioate -> LL-2,6-Diaminoheptanedioate + Succinate | cytoplasm | 3.5.1.18 | 1038922.3.1112.peg | -

Genes: PFLQ2_RS14455, 1038922.3.4821.peg, 1038922.3.1436.peg, 1038922.3.2714.peg, 1038922.3.989.peg, PFLQ2_RS24680, 1038922.3.3828_17.peg, 1038922.3.3927_17.peg, 1038922.3.5298_17.peg, 1038922.3.1394_22.peg, 1038922.3.4478_22.peg, 1038922.3.948_22.peg, PFLQ2_RS19750, PFLQ2_RS26320, PFLQ2_RS19250, PFLQ2_RS02880, PFLQ2_RS24675, PFLQ2_RS17775, PFLQ2_RS00785, 1038922.3.1112.peg, 1038922.3.1127_9.peg, 1038922.3.1117.peg